One subsystem of GCF_964242285.1 (pascalaldo/bigg_models_data), a genome-scale metabolic model of an organism or community that the file does not name: 9 reactions and 16 genes.
The model file names no subsystems; reactions are grouped by the subsystem or pathway that their identifiers have in BiGG, VMH, KEGG or MetaCyc, so a group may be only a fragment of its pathway.

reaction | equation | compartment | EC | gene rule | PMID
D-serine dehydrogenase | NADP+ + D-Serine ⇌ 2-Aminomalonate semialdehyde + H+ + NADPH | cytosol | - | CLOINNGCF_964242285_10240 | -
L-serine dehydrogenase | NADP+ + L-Serine ⇌ 2-Aminomalonate semialdehyde + H+ + NADPH | cytosol | 1.1.1.276 | CLOINNGCF_964242285_10240 | -
Glycerate kinase | ATP + (R)-Glycerate → D-Glycerate 2-phosphate + ADP + H+ | cytosol | 2.7.1.165, 2.7.1.31 | CLOINNGCF_964242285_07290 | -
Homoserine dehydrogenase  NADH   irreversible | L-Aspartate 4-semialdehyde + H+ + NADH → L-Homoserine + NAD+ | cytosol | 1.1.1.3 | CLOINNGCF_964242285_17035 | -
Phosphoglycerate dehydrogenase | 3-Phospho-D-glycerate + NAD+ → 3-Phosphohydroxypyruvate + H+ + NADH | cytosol | 1.1.1.95 | CLOINNGCF_964242285_04950 or CLOINNGCF_964242285_07690 or CLOINNGCF_964242285_07740 or CLOINNGCF_964242285_09740 or CLOINNGCF_964242285_11055 or CLOINNGCF_964242285_15155 or CLOINNGCF_964242285_16385 | -
Phosphoserine transaminase | 3-Phosphohydroxypyruvate + L-Glutamate → 2-Oxoglutarate + O-Phospho-L-serine | cytosol | 2.6.1.52 | CLOINNGCF_964242285_04955 | -
Phosphoserine phosphatase (L-serine) | H2O + O-Phospho-L-serine → Phosphate + L-Serine | cytosol | 3.1.3.3 | CLOINNGCF_964242285_20390 | -
Glycine hydroxymethyltransferase, reversible | L-Serine + 5,6,7,8-Tetrahydrofolate ⇌ Glycine + H2O + 5,10-Methylenetetrahydrofolate | cytosol | 2.1.2.1 | CLOINNGCF_964242285_07945 | -
L-serine deaminase | L-Serine → Ammonium + Pyruvate | cytosol | 4.3.1.15, 4.3.1.17, 4.3.1.19 | CLOINNGCF_964242285_11990 or CLOINNGCF_964242285_13195 or CLOINNGCF_964242285_14330 | -

Subsystem: Glycine and Serine Metabolism